One subsystem of SRR9275195.asm1 (Gibbons-Lab/2021_microbiome_course_data), a genome-scale metabolic model of an organism or community that the file does not name: 6 reactions and 3 genes.
The model file names no subsystems; reactions are grouped by the subsystem or pathway that their identifiers have in BiGG, VMH, KEGG or MetaCyc, so a group may be only a fragment of its pathway.

reaction | equation | compartment | EC | gene rule | PMID
Glycerate kinase | ATP + (R)-Glycerate => 3-Phospho-D-glycerate + ADP + H+ | cytosol | - | k141_51_90 | -
Glycerophosphodiester phosphodiesterase (Glycerophosphocholine) | Sn-Glycero-3-phosphocholine + H2O => Choline + Glycerol 3-phosphate + H+ | extracellular space | - | k141_30_38 | -
Glycerophosphodiester phosphodiesterase (Glycerophosphoethanolamine) | Glycerophosphoglycerol + H2O => Glycerol 3-phosphate + Glycerol + H+ | extracellular space | - | k141_30_38 | -
Glycerophosphodiester phosphodiesterase (Glycerophosphoserine) | Glycerophosphoserine + H2O => Glycerol 3-phosphate + H+ + L-Serine | extracellular space | - | k141_30_38 | -
Glycerophosphodiester phosphodiesterase (Glycerophosphoglycerol) | Glycerophosphoglycerol [extracellular space] + H2O [cytosol] => Glycerol 3-phosphate [cytosol] + Glycerol [cytosol] + H+ [cytosol] | several | - | k141_30_38 | -
NAD diphosphatase, peroxisomal | H2O + Nicotinamide adenine dinucleotide <=> AMP + NMN + 2 H+ | cytosol | - | k141_11_17 | -

Genes: k141_51_90, k141_30_38, k141_11_17

Subsystem: Lipid Metabolism